Metabolic pathways - Orcinus orca (killer whale) (part 12 of 15)
KEGG pathway oor01100
Organism: Orcinus orca (killer whale) (Eukaryotes > Animals > Mammals > Artiodactyla)
Genes are placed on KEGG's reference pathway by orthology. The organism may not use every step.

## Further reactions
L-Glutamate 5-semialdehyde <=> L-Glutamate. L-Glutamate 5-semialdehyde + NAD+ + H2O <=> L-Glutamate + NADH + H+ (R00245, EC 1.2.1.88). Catalysed by 1-pyrroline-5-carboxylate dehydrogenase: ALDH4A1.
3'-Phosphoadenylyl sulfate <=> Adenylyl sulfate. 3'-Phosphoadenylyl sulfate + H2O <=> Adenylyl sulfate + Orthophosphate (R00508, EC 3.1.3.7). Catalysed by 3'(2'), 5'-bisphosphate nucleotidase: BPNT1 (101275257); Golgi-resident PAP phosphatase: BPNT2 (101278415).
D-Galactose <=> Galactitol. D-Galactose + NADH + H+ <=> Galactitol + NAD+ (R01093, EC 1.1.1.21). Catalysed by aldehyde reductase: AKR1B1.
D-Galactose <=> Galactitol. D-Galactose + NADPH + H+ <=> Galactitol + NADP+ (R01095, EC 1.1.1.21). Catalysed by aldehyde reductase: AKR1B1.
UDP-alpha-D-galactose <=> Lactose. UDP-alpha-D-galactose + D-Glucose <=> UDP + Lactose (R00503, EC 2.4.1.22). Catalysed by alpha-lactalbumin: LALBA (101274354); beta-1,4-galactosyltransferase 1: B4GALT1; beta-1,4-galactosyltransferase 2: B4GALT2.
Lactose <=> alpha-D-Glucose + D-Galactose. Lactose + H2O <=> alpha-D-Glucose + D-Galactose (R01678, EC 3.2.1.108, 3.2.1.23). Catalysed by lactase-phlorizin hydrolase: LCT (101270599); beta-galactosidase: GLB1.
Raffinose <=> Sucrose. Raffinose + H2O <=> D-Galactose + Sucrose (R01103, EC 3.2.1.22). Catalysed by alpha-galactosidase: GLA (101282030).
Melibiose <=> D-Glucose. Melibiose + H2O <=> D-Galactose + D-Glucose (R01101, EC 3.2.1.22). Catalysed by alpha-galactosidase: GLA.
D-Gal alpha 1->6D-Gal alpha 1->6D-Glucose <=> D-Galactose. D-Gal alpha 1->6D-Gal alpha 1->6D-Glucose + H2O <=> D-Galactose + Melibiose (R05549, EC 3.2.1.22). Catalysed by alpha-galactosidase: GLA.
Raffinose <=> Stachyose. Stachyose + H2O <=> Raffinose + D-Galactose (R03634, EC 3.2.1.22). Catalysed by alpha-galactosidase: GLA.
1-Alkyl-2-acylglycerol <=> 1-Alkyl-2-acylglycerophosphoethanolamine. CDP-ethanolamine + 1-Alkyl-2-acylglycerol <=> CMP + 1-Alkyl-2-acylglycerophosphoethanolamine (R06364, EC 2.7.8.1). Catalysed by ethanolaminephosphotransferase: 101286679, SELENOI; choline/ethanolamine phosphotransferase: CEPT1.
sn-Glycerol 3-phosphate <=> Glycerone phosphate. sn-Glycerol 3-phosphate + NAD+ <=> Glycerone phosphate + NADH + H+ (R00842, EC 1.1.1.8). Catalysed by glycerol-3-phosphate dehydrogenase (NAD+): GPD1L (101269579), 101277550, GPD1 (101284095).
sn-Glycerol 3-phosphate <=> Glycerol. ATP + Glycerol <=> ADP + sn-Glycerol 3-phosphate (R00847, EC 2.7.1.30). Catalysed by glycerol kinase: GK (101272969), 101276047, GK2 (101282677).
sn-Glycerol 3-phosphate <=> Glycerone phosphate. sn-Glycerol 3-phosphate + FAD <=> Glycerone phosphate + FADH2 (R00848, EC 1.1.5.3). Catalysed by glycerol-3-phosphate dehydrogenase: GPD2 (101287409).
Acylglycerone phosphate <=> O-Alkylglycerone phosphate. Acylglycerone phosphate + Long-chain alcohol <=> O-Alkylglycerone phosphate + Long-chain acid anion (R04311, EC 2.5.1.26). Catalysed by alkyldihydroxyacetonephosphate synthase: AGPS (101282710).
1-Alkyl-2-acetyl-sn-glycerol <=> 2-Acetyl-1-alkyl-sn-glycero-3-phosphocholine. CDP-choline + 1-Alkyl-2-acetyl-sn-glycerol <=> CMP + 2-Acetyl-1-alkyl-sn-glycero-3-phosphocholine (R04321, EC 2.7.8.2). Catalysed by diacylglycerol cholinephosphotransferase: CHPT1; choline/ethanolamine phosphotransferase: CEPT1.
2-Acetyl-1-alkyl-sn-glycero-3-phosphocholine <=> 1-Organyl-2-lyso-sn-glycero-3-phosphocholine. Acetyl-CoA + 1-Organyl-2-lyso-sn-glycero-3-phosphocholine <=> CoA + 2-Acetyl-1-alkyl-sn-glycero-3-phosphocholine (R03437, EC 2.3.1.67). Catalysed by lysophosphatidylcholine acyltransferase / lyso-PAF acetyltransferase: LPCAT2 (101275731), LPCAT1 (101288915), 101289522; lysophospholipid acyltransferase: LPCAT4 (101271933).
1-Organyl-2-lyso-sn-glycero-3-phosphocholine <=> 1-Radyl-2-acyl-sn-glycero-3-phosphocholine. Acyl-CoA + 1-Organyl-2-lyso-sn-glycero-3-phosphocholine <=> CoA + 1-Radyl-2-acyl-sn-glycero-3-phosphocholine (R03438, EC 2.3.1.23). Catalysed by lysophosphatidylcholine acyltransferase / lyso-PAF acetyltransferase: LPCAT2, LPCAT1, 101289522.
1-Organyl-2-lyso-sn-glycero-3-phosphocholine <=> 1-Radyl-2-acyl-sn-glycero-3-phosphocholine. 1-Radyl-2-acyl-sn-glycero-3-phosphocholine + H2O <=> 1-Organyl-2-lyso-sn-glycero-3-phosphocholine + Carboxylate (R07387, EC 3.1.1.4). Catalysed by secretory phospholipase A2: PLA2G12B, 101271114, 101271361, PLA2G2F, PLA2G3, PLA2G1B, PLA2G12A, 101285862, 101289960; phospholipase B1, membrane-associated: PLB1; cytosolic phospholipase A2: PLA2G4F, PLA2G4E, PLA2G4A, PLA2G4D, PLA2G4B; calcium-independent phospholipase A2: PLA2G6; HRAS-like suppressor 3: 101288356.
2-Acetyl-1-alkyl-sn-glycero-3-phosphocholine <=> 1-Organyl-2-lyso-sn-glycero-3-phosphocholine. 2-Acetyl-1-alkyl-sn-glycero-3-phosphocholine + H2O <=> 1-Organyl-2-lyso-sn-glycero-3-phosphocholine + Acetate (R04452, EC 3.1.1.47). Catalysed by platelet-activating factor acetylhydrolase: PLA2G7 (101273606); platelet-activating factor acetylhydrolase IB subunit alpha: PAFAH1B1 (101277089); platelet-activating factor acetylhydrolase IB subunit beta/gamma: PAFAH1B3 (101283226), PAFAH1B2 (101284091).
1,2-Diacyl-sn-glycerol <=> Phosphatidate. ATP + 1,2-Diacyl-sn-glycerol <=> ADP + Phosphatidate (R02240, EC 2.7.1.107). Catalysed by diacylglycerol kinase (ATP): DGKQ (101269279), DGKA (101269394), DGKB (101270091), DGKE (101273624), DGKD (101278269), DGKK (101278272), DGKG (101281765), DGKI (101284087), DGKH (101284254), DGKZ (101285234).
N-Acetyl-D-glucosamine 6-phosphate <=> D-Glucosamine 6-phosphate. N-Acetyl-D-glucosamine 6-phosphate + H2O <=> D-Glucosamine 6-phosphate + Acetate (R02059, EC 3.5.1.25). Catalysed by N-acetylglucosamine-6-phosphate deacetylase: AMDHD2 (101271507).
cis-4-Hydroxy-D-proline <=> 1-Pyrroline-4-hydroxy-2-carboxylate. cis-4-Hydroxy-D-proline + Oxygen <=> 1-Pyrroline-4-hydroxy-2-carboxylate + Hydrogen peroxide (R04221, EC 1.4.3.3). Catalysed by D-amino-acid oxidase: DAO.
3-(Methylthio)propanoate <=> 1,2-Dihydroxy-5-(methylthio)pent-1-en-3-one. 1,2-Dihydroxy-5-(methylthio)pent-1-en-3-one + Oxygen <=> 3-(Methylthio)propanoate + Formate + CO (R07363, EC 1.13.11.53). Catalysed by 1,2-dihydroxy-3-keto-5-methylthiopentene dioxygenase: ADI1.
Ethylene oxide <=> Ethylene glycol. Ethylene oxide + H2O <=> Ethylene glycol (R05842, EC 3.3.2.10). Catalysed by soluble epoxide hydrolase / lipid-phosphate phosphatase: EPHX2 (101282222).
Phytic acid <=> 1-Diphosinositol pentakisphosphate. ATP + Phytic acid <=> ADP + 1-Diphosinositol pentakisphosphate (R05799, EC 2.7.4.24). Catalysed by inositol-hexakisphosphate/diphosphoinositol-pentakisphosphate 1-kinase: PPIP5K2 (101275379), PPIP5K1 (101284000).
1-Diphosinositol pentakisphosphate <=> 1D-myo-Inositol 1,5-bis(diphosphate) 2,3,4,6-tetrakisphosphate. ATP + 1-Diphosinositol pentakisphosphate <=> ADP + 1D-myo-Inositol 1,5-bis(diphosphate) 2,3,4,6-tetrakisphosphate (R10548, EC 2.7.4.21). Catalysed by inositol-hexakisphosphate 5-kinase: IP6K1 (101277482), IP6K3 (101280388), IP6K2 (101287700).
Phytic acid <=> 5-PP-InsP5. ATP + Phytic acid <=> ADP + 5-PP-InsP5 (R09087, EC 2.7.4.21). Catalysed by inositol-hexakisphosphate 5-kinase: IP6K1, IP6K3, IP6K2.
5-PP-InsP5 <=> 1D-myo-Inositol 1,5-bis(diphosphate) 2,3,4,6-tetrakisphosphate. ATP + 5-PP-InsP5 <=> ADP + 1D-myo-Inositol 1,5-bis(diphosphate) 2,3,4,6-tetrakisphosphate (R08964, EC 2.7.4.24). Catalysed by inositol-hexakisphosphate/diphosphoinositol-pentakisphosphate 1-kinase: PPIP5K2, PPIP5K1.
Calcidiol <=> Secalciferol. Calcidiol + 2 Reduced adrenal ferredoxin + 2 H+ + Oxygen <=> Secalciferol + 2 Oxidized adrenal ferredoxin + H2O (R09516, EC 1.14.15.16). Catalysed by vitamin D3 24-hydroxylase: 101271151.
Calcitriol <=> Calcitetrol. Calcitriol + 2 Reduced adrenal ferredoxin + 2 H+ + Oxygen <=> Calcitetrol + 2 Oxidized adrenal ferredoxin + H2O (R09515, EC 1.14.15.16). Catalysed by vitamin D3 24-hydroxylase: 101271151.
1-Acylglycerol <=> 1-Acyl-sn-glycerol 3-phosphate. ATP + 1-Acylglycerol <=> ADP + 1-Acyl-sn-glycerol 3-phosphate (R02757, EC 2.7.1.94). Catalysed by acylglycerol kinase: AGK (101276437).
1-Acylglycerol <=> 1,2-Diacyl-sn-glycerol. Acyl-CoA + 1-Acylglycerol <=> CoA + 1,2-Diacyl-sn-glycerol (R03755, EC 2.3.1.22). Catalysed by 2-acylglycerol O-acyltransferase 3: MOGAT3; 2-acylglycerol O-acyltransferase 2: MOGAT2 (101283107); 2-acylglycerol O-acyltransferase 1: MOGAT1 (101275555).
1-Acylglycerol <=> 1,2-Diacyl-sn-glycerol. 2,3-Dehydroacyl-CoA + 1-Acylglycerol <=> CoA + 1,2-Diacyl-sn-glycerol (R03756, EC 2.3.1.22). Catalysed by 2-acylglycerol O-acyltransferase 3: MOGAT3; 2-acylglycerol O-acyltransferase 2: MOGAT2; 2-acylglycerol O-acyltransferase 1: MOGAT1.
Lactosylceramide <=> Globotriaosylceramide. H2O + Globotriaosylceramide <=> D-Galactose + Lactosylceramide (R05961, EC 3.2.1.22). Catalysed by alpha-galactosidase: GLA.
Globotriaosylceramide <=> Globoside. H2O + Globoside <=> N-Acetyl-D-galactosamine + Globotriaosylceramide (R05963, EC 3.2.1.52). Catalysed by hexosaminidase: HEXB, HEXA.
Globoside <=> Galactosylgloboside. UDP-D-galactose + Globoside <=> UDP + Galactosylgloboside (R05964, EC 2.4.1.-). Catalysed by beta-1,3-galactosyltransferase 5: B3GALT5.
Galactosylgloboside <=> Monosialylgalactosylgloboside. CMP-N-acetylneuraminate + Galactosylgloboside <=> CMP + Monosialylgalactosylgloboside (R05967, EC 2.4.3.2). Catalysed by beta-galactoside alpha-2,3-sialyltransferase (sialyltransferase 4A): ST3GAL1; beta-galactoside alpha-2,3-sialyltransferase (sialyltransferase 4B): ST3GAL2.
Monosialylgalactosylgloboside <=> V3(NeuAc)2-Gb5Cer. Monosialylgalactosylgloboside + CMP-N-acetylneuraminate <=> V3(NeuAc)2-Gb5Cer + CMP (R13175, EC 2.4.3.8). Catalysed by alpha-N-acetylneuraminate alpha-2,8-sialyltransferase (sialyltransferase 8A): ST8SIA1.
Globoside <=> IV4-alpha-Gal-Gb4Cer. UDP-D-galactose + Globoside <=> UDP + IV4-alpha-Gal-Gb4Cer (R11376, EC 2.4.1.228). Catalysed by lactosylceramide 4-alpha-galactosyltransferase: A4GALT.
IV4-alpha-Gal-Gb4Cer <=> NORint. UDP-N-acetyl-D-galactosamine + IV4-alpha-Gal-Gb4Cer <=> UDP + NORint (R11379, EC 2.4.1.79). Catalysed by galactosylgalactosylglucosylceramide beta-D-acetylgalactosaminyltransferase: B3GALNT1.
NORint <=> NOR2 antigen. UDP-D-galactose + NORint <=> UDP + NOR2 antigen (R11377, EC 2.4.1.228). Catalysed by lactosylceramide 4-alpha-galactosyltransferase: A4GALT.
Lactosylceramide <=> iGb3-Cer. UDP-D-galactose + Lactosylceramide <=> UDP + iGb3-Cer (R11320, EC 2.4.1.87). Catalysed by alpha-1,3-galactosyltransferase 2: A3GALT2 (101279702).
GM3 <=> GM2. UDP-N-acetyl-D-galactosamine + GM3 <=> UDP + GM2 (R05939, EC 2.4.1.92). Catalysed by (N-Acetylneuraminyl)-galactosylglucosylceramide N-acetylgalactosaminyltransferase: B4GALNT1 (101281173).
GM2 <=> GM1. UDP-D-galactose + GM2 <=> UDP + GM1 (R05941, EC 2.4.1.62). Catalysed by ganglioside galactosyltransferase: B3GALT4 (101285679).
GM1 <=> GD1a. CMP-N-acetylneuraminate + GM1 <=> CMP + GD1a (R05942, EC 2.4.3.2). Catalysed by beta-galactoside alpha-2,3-sialyltransferase (sialyltransferase 4A): ST3GAL1; beta-galactoside alpha-2,3-sialyltransferase (sialyltransferase 4B): ST3GAL2.
GD1a <=> GT1a. CMP-N-acetylneuraminate + GD1a <=> CMP + GT1a (R05943, EC 2.4.3.-). Catalysed by alpha-N-acetyl-neuraminate alpha-2,8-sialyltransferase (sialyltransferase 8E): ST8SIA5.
GM2 <=> GM1. GM1 + H2O <=> GM2 + D-Galactose (R06010, EC 3.2.1.23). Catalysed by beta-galactosidase: GLB1.
GM3 <=> GM2. GM2 + H2O <=> GM3 + N-Acetyl-D-galactosamine (R06004, EC 3.2.1.52). Catalysed by hexosaminidase: HEXB, HEXA.
GD3 <=> GD2. UDP-N-acetyl-D-galactosamine + GD3 <=> UDP + GD2 (R05946, EC 2.4.1.92). Catalysed by (N-Acetylneuraminyl)-galactosylglucosylceramide N-acetylgalactosaminyltransferase: B4GALNT1.
GD2 <=> GD1b. UDP-D-galactose + GD2 <=> UDP + GD1b (R05948, EC 2.4.1.62). Catalysed by ganglioside galactosyltransferase: B3GALT4.
GD1b <=> GT1b. CMP-N-acetylneuraminate + GD1b <=> CMP + GT1b (R05949, EC 2.4.3.2). Catalysed by beta-galactoside alpha-2,3-sialyltransferase (sialyltransferase 4A): ST3GAL1; beta-galactoside alpha-2,3-sialyltransferase (sialyltransferase 4B): ST3GAL2.
GT1b <=> GQ1b. CMP-N-acetylneuraminate + GT1b <=> CMP + GQ1b (R05950, EC 2.4.99.-). Catalysed by alpha-N-acetyl-neuraminate alpha-2,8-sialyltransferase (sialyltransferase 8E): ST8SIA5.
GT3 <=> GT2. UDP-N-acetyl-D-galactosamine + GT3 <=> UDP + GT2 (R05952, EC 2.4.1.92). Catalysed by (N-Acetylneuraminyl)-galactosylglucosylceramide N-acetylgalactosaminyltransferase: B4GALNT1.
GT2 <=> GT1c. UDP-D-galactose + GT2 <=> UDP + GT1c (R05953, EC 2.4.1.62). Catalysed by ganglioside galactosyltransferase: B3GALT4.
Choline phosphate <=> Choline. Choline phosphate + H2O <=> Choline + Orthophosphate (R06871, EC 3.1.3.75). Catalysed by phosphoethanolamine/phosphocholine phosphatase: PHOSPHO1 (101284285).
Phosphatidylethanolamine <=> Phosphatidate. Phosphatidylethanolamine + H2O <=> Ethanolamine + Phosphatidate (R02051, EC 3.1.4.4). Catalysed by phospholipase D1/2: PLD2, PLD1; phospholipase D3/4: PLD3, PLD4.
Phosphatidylethanolamine <=> Phosphatidylserine. Phosphatidylethanolamine + L-Serine <=> Phosphatidylserine + Ethanolamine (R07376, EC 2.7.8.29). Catalysed by phosphatidylserine synthase 2: PTDSS2 (101278674).
CDP-diacylglycerol <=> Phosphatidylglycerophosphate. CDP-diacylglycerol + sn-Glycerol 3-phosphate <=> CMP + Phosphatidylglycerophosphate (R01801, EC 2.7.8.5). Catalysed by CDP-diacylglycerol---glycerol-3-phosphate 3-phosphatidyltransferase: PGS1 (101285366).
CDP-diacylglycerol + Phosphatidylglycerol <=> Cardiolipin. Phosphatidylglycerol + CDP-diacylglycerol <=> Cardiolipin + CMP (R02030, EC 2.7.8.41). Catalysed by cardiolipin synthase (CMP-forming): CRLS1 (101269323).
D-Glucose 6-phosphate <=> D-Glucose. ATP + D-Glucose <=> ADP + D-Glucose 6-phosphate (R00299, EC 2.7.1.1, 2.7.1.2). Catalysed by hexokinase: HK1, HKDC1, HK2, HK3; glucokinase: GCK.
D-Glucose 6-phosphate <=> D-Glucose. D-Glucose 6-phosphate + H2O <=> D-Glucose + Orthophosphate (R00303, EC 3.1.3.9). Catalysed by glucose-6-phosphatase: G6PC3, G6PC2, G6PC1.
D-Glucose 6-phosphate <=> D-Fructose 6-phosphate (R00771, EC 5.3.1.9). Catalysed by glucose-6-phosphate isomerase: GPI.
D-Glucose 6-phosphate <=> 1D-myo-Inositol 3-phosphate (R07324, EC 5.5.1.4). Catalysed by myo-inositol-1-phosphate synthase: ISYNA1 (101277033).
D-Ornithine <=> 5-Amino-2-oxopentanoic acid. D-Ornithine + H2O + Oxygen <=> 5-Amino-2-oxopentanoic acid + Ammonia + Hydrogen peroxide (R02457, EC 1.4.3.3). Catalysed by D-amino-acid oxidase: DAO.
Lactosylceramide <=> Glucosylceramide. Lactosylceramide + H2O <=> Glucosylceramide + D-Galactose (R03355, EC 3.2.1.23). Catalysed by beta-galactosidase: GLB1.
Lactosylceramide <=> GA2. UDP-N-acetyl-D-galactosamine + Lactosylceramide <=> UDP + GA2 (R05938, EC 2.4.1.92). Catalysed by (N-Acetylneuraminyl)-galactosylglucosylceramide N-acetylgalactosaminyltransferase: B4GALNT1.
GA2 <=> Asialo-GM1. UDP-D-galactose + GA2 <=> UDP + Asialo-GM1 (R05956, EC 2.4.1.62). Catalysed by ganglioside galactosyltransferase: B3GALT4.
Asialo-GM1 <=> GM1b. CMP-N-acetylneuraminate + Asialo-GM1 <=> CMP + GM1b (R05957, EC 2.4.3.2). Catalysed by beta-galactoside alpha-2,3-sialyltransferase (sialyltransferase 4A): ST3GAL1; beta-galactoside alpha-2,3-sialyltransferase (sialyltransferase 4B): ST3GAL2.
GM1b <=> GD1c. CMP-N-acetylneuraminate + GM1b <=> CMP + GD1c (R05958). Catalysed by alpha-N-acetyl-neuraminate alpha-2,8-sialyltransferase (sialyltransferase 8E): ST8SIA5.
Lactosylceramide <=> Lactosylceramide sulfate. 3'-Phosphoadenylyl sulfate + Lactosylceramide <=> Adenosine 3',5'-bisphosphate + Lactosylceramide sulfate (R12960, EC 2.8.2.11). Catalysed by galactosylceramide sulfotransferase: GAL3ST1.
Lactosylceramide sulfate <=> Gangliotriaosylceramide-II3 sulfate. UDP-N-acetyl-D-galactosamine + Lactosylceramide sulfate <=> UDP + Gangliotriaosylceramide-II3 sulfate (R12962, EC 2.4.1.92). Catalysed by (N-Acetylneuraminyl)-galactosylglucosylceramide N-acetylgalactosaminyltransferase: B4GALNT1.
Lactosylceramide sulfate <=> Gangliotriaosylceramide-II3 sulfate. Gangliotriaosylceramide-II3 sulfate + H2O <=> Lactosylceramide sulfate + N-Acetyl-D-galactosamine (R12963, EC 3.2.1.52). Catalysed by hexosaminidase: HEXB, HEXA.
Lactosylceramide <=> Lactosylceramide sulfate. Lactosylceramide sulfate + H2O <=> Lactosylceramide + Sulfate (R12961, EC 3.1.6.8). Catalysed by arylsulfatase A: ARSA.
Glutathione <=> Cys-Gly. Glutathione + H2O <=> Cys-Gly + L-Glutamate (R00494, EC 3.4.19.13). Catalysed by gamma-glutamyltranspeptidase / glutathione hydrolase: GGT7 (101281163), GGT6 (101283314); gamma-glutamyltranspeptidase / glutathione hydrolase / leukotriene-C4 hydrolase: GGT5 (101276857), GGT1 (101277450).
Cys-Gly <=> Glycine + L-Cysteine. Cys-Gly + H2O <=> L-Cysteine + Glycine (R00899, EC 3.4.11.1, 3.4.11.2). Catalysed by aminopeptidase N: ANPEP (101276539); cytosol aminopeptidase: LAP3 (101278936).
Glutathione <=> (5-L-Glutamyl)-L-amino acid. Glutathione + L-Amino acid <=> Cys-Gly + (5-L-Glutamyl)-L-amino acid (R01262, EC 2.3.2.2). Catalysed by gamma-glutamyltranspeptidase / glutathione hydrolase: GGT7, GGT6; gamma-glutamyltranspeptidase / glutathione hydrolase / leukotriene-C4 hydrolase: GGT5, GGT1.
(5-L-Glutamyl)-L-amino acid <=> 5-Oxoproline. (5-L-Glutamyl)-L-amino acid <=> 5-Oxoproline + L-Amino acid (R03749, EC 4.3.2.9). Catalysed by gamma-glutamylcyclotransferase: GGCT.
Glutathione <=> R-S-Glutathione. RX + Glutathione <=> Halide + R-S-Glutathione (R03522, EC 2.5.1.18). Catalysed by glutathione S-transferase: 101269237, 101274170, GSTA4 (101274411), 101276413, GSTO1 (101276819), 101278682, MGST1 (101280014), MGST2 (101282613), MGST3 (101289923), 101290060, 101290313, 105747731; prostaglandin-H2 D-isomerase / glutathione transferase: HPGDS (101285619); glutathione S-transferase kappa 1: GSTK1 (101272261); glutathione S-transferase P: 101269985, 101270233; glutathione transferase: LANCL1 (101279932).
R-S-Glutathione <=> R-S-Cysteinylglycine. R-S-Glutathione + H2O <=> R-S-Cysteinylglycine + L-Glutamate (R03916, EC 2.3.2.2). Catalysed by gamma-glutamyltranspeptidase / glutathione hydrolase: GGT7, GGT6; gamma-glutamyltranspeptidase / glutathione hydrolase / leukotriene-C4 hydrolase: GGT5, GGT1.
R-S-Cysteinylglycine <=> S-Substituted L-cysteine. R-S-Cysteinylglycine + H2O <=> S-Substituted L-cysteine + Glycine (R04951, EC 3.4.11.1, 3.4.11.2). Catalysed by aminopeptidase N: ANPEP; cytosol aminopeptidase: LAP3.
S-Substituted L-cysteine <=> S-Substituted N-acetyl-L-cysteine. Acetyl-CoA + S-Substituted L-cysteine <=> CoA + S-Substituted N-acetyl-L-cysteine (R04950, EC 2.3.1.80). Catalysed by N-acetyltransferase 8: 101283003.
Glutathione disulfide <=> Glutathione. 2 Glutathione + NADP+ <=> Glutathione disulfide + NADPH + H+ (R00115, EC 1.8.1.7). Catalysed by glutathione reductase (NADPH): GSR (101287324).
Glutathione <=> 5-Oxoproline + Cys-Gly. Glutathione <=> Cys-Gly + 5-Oxoproline (R11861, EC 4.3.2.7). Catalysed by glutathione-specific gamma-glutamylcyclotransferase: CHAC1 (101275526), CHAC2 (101288302).
Glutathione disulfide <=> Glutathione. Hydrogen peroxide + 2 Glutathione <=> Glutathione disulfide + 2 H2O (R00274, EC 1.11.1.9). Catalysed by glutathione peroxidase: GPX1 (101273590), GPX2 (101277951), GPX7 (101280581), GPX8 (101284176), 101286782, GPX3 (101289592).
Glutathione disulfide <=> Glutathione. Insulin + 2 Glutathione <=> Reduced insulin + Glutathione disulfide (R02824, EC 1.8.4.2). Catalysed by protein-disulfide reductase (glutathione): TXNDC12 (101283919).
Glutathione disulfide <=> Glutathione. Lipid hydroperoxide + 2 Glutathione <=> Lipid + Glutathione disulfide + 2 H2O (R03167, EC 1.11.1.12). Catalysed by phospholipid-hydroperoxide glutathione peroxidase: GPX4 (101270118).
Glutathione disulfide <=> Glutathione. Protein dithiol + Glutathione disulfide <=> Protein disulfide + 2 Glutathione (R03915, EC 1.8.4.2). Catalysed by protein-disulfide reductase (glutathione): TXNDC12.
Glutathione disulfide <=> Glutathione. 2 Glutathione + ROOH <=> Glutathione disulfide + H2O + ROH (R12578, EC 1.11.1.27). Catalysed by peroxiredoxin 6: PRDX6.
Lc4Cer <=> 3'-isoLM1. CMP-N-acetylneuraminate + Lc4Cer <=> CMP + 3'-isoLM1 (R06153, EC 2.4.3.6). Catalysed by N-acetyllactosaminide alpha-2,3-sialyltransferase (sialyltransferase 6): ST3GAL3 (101287105).
3'-isoLM1 <=> Fuc-3'-isoLM1. GDP-L-fucose + 3'-isoLM1 <=> GDP + Fuc-3'-isoLM1 (R06165, EC 2.4.1.65). Catalysed by galactoside 3(4)-fucosyltransferase 3: 101276278.
Lc4Cer <=> IV2Fuc-Lc4Cer. GDP-L-fucose + Lc4Cer <=> GDP + IV2Fuc-Lc4Cer (R06156, EC 2.4.1.69). Catalysed by galactoside 2-L-fucosyltransferase 1/2: FUT2 (101289561), FUT1 (117201825).
IV2Fuc-Lc4Cer <=> IV2Fuc,III4Fuc-Lc4Cer. GDP-L-fucose + IV2Fuc-Lc4Cer <=> GDP + IV2Fuc,III4Fuc-Lc4Cer (R06163, EC 2.4.1.65). Catalysed by galactoside 3(4)-fucosyltransferase 3: 101276278.
Type IB glycolipid <=> BLeb glycolipid. GDP-L-fucose + Type IB glycolipid <=> GDP + BLeb glycolipid (R06164, EC 2.4.1.65). Catalysed by galactoside 3(4)-fucosyltransferase 3: 101276278.
Lc4Cer <=> (Gal)3 (Glc)1 (GlcNAc)1 (Cer)1. UDP-D-galactose + Lc4Cer <=> UDP + G00038 (R06169, EC 2.4.1.87). Catalysed by N-acetyllactosaminide 3-alpha-galactosyltransferase: GGTA1 (101277096).
(Gal)3 (Glc)1 (GlcNAc)1 (Cer)1 <=> Type IB glycolipid. GDP-L-fucose + G00038 <=> GDP + Type IB glycolipid (R06170, EC 2.4.1.69). Catalysed by galactoside 2-L-fucosyltransferase 1/2: FUT2, FUT1.
Paragloboside <=> nLc5Cer. UDP-N-acetyl-D-glucosamine + Paragloboside <=> UDP + nLc5Cer (R05975, EC 2.4.1.149). Catalysed by N-acetyllactosaminide beta-1,3-N-acetylglucosaminyltransferase: B3GNT2 (101290494); beta-1,3-N-acetylglucosaminyltransferase 3: B3GNT3 (101282171); beta-1,3-N-acetylglucosaminyltransferase 4: B3GNT4 (101277117).
nLc5Cer <=> nLc6Cer. UDP-D-galactose + nLc5Cer <=> UDP + nLc6Cer (R06033, EC 2.4.1.-). Catalysed by beta-1,4-galactosyltransferase 1: B4GALT1; beta-1,4-galactosyltransferase 3: B4GALT3; beta-1,4-galactosyltransferase 4: B4GALT4.
nLc6Cer <=> (Gal)3 (Glc)1 (GlcNAc)3 (Cer)1. UDP-N-acetyl-D-glucosamine + nLc6Cer <=> UDP + G00077 (R06189, EC 2.4.1.150). Catalysed by N-acetyllactosaminide beta-1,6-N-acetylglucosaminyltransferase: GCNT2 (101282851).
Paragloboside <=> IV3Gala-nLc4-Cer. UDP-D-galactose + Paragloboside <=> UDP + IV3Gala-nLc4-Cer (R05978, EC 2.4.1.87). Catalysed by N-acetyllactosaminide 3-alpha-galactosyltransferase: GGTA1.
IV3Gala-nLc4-Cer <=> Type II B antigen. GDP-L-fucose + IV3Gala-nLc4-Cer <=> GDP + Type II B antigen (R06027, EC 2.4.1.-). Catalysed by galactoside 2-L-fucosyltransferase 1/2: FUT2, FUT1.
Type II B antigen <=> III3,IV2Fuca,IV3Gala-nLc4-Cer. Type II B antigen + GDP-L-fucose <=> III3,IV2Fuca,IV3Gala-nLc4-Cer + GDP (R13174, EC 2.4.1.65). Catalysed by galactoside 3(4)-fucosyltransferase 3: 101276278.
Paragloboside <=> IV2Fuc-nLc4Cer. GDP-L-fucose + Paragloboside <=> GDP + IV2Fuc-nLc4Cer (R06024, EC 2.4.1.69). Catalysed by galactoside 2-L-fucosyltransferase 1/2: FUT2, FUT1.
IV2Fuc-nLc4Cer <=> III3,IV2Fuc-nLc4Cer. GDP-L-fucose + IV2Fuc-nLc4Cer <=> GDP + III3,IV2Fuc-nLc4Cer (R06095, EC 2.4.1.152, 2.4.1.65, 2.4.1.-). Catalysed by galactoside 3(4)-fucosyltransferase 3: 101276278; 4-galactosyl-N-acetylglucosaminide 3-alpha-L-fucosyltransferase: FUT9 (101282525); galactoside alpha-1,3-fucosyltransferase 4: FUT4 (101272321).
Paragloboside <=> III3Fuc-nLc4Cer. GDP-L-fucose + Paragloboside <=> GDP + III3Fuc-nLc4Cer (R06025, EC 2.4.1.152, 2.4.1.65, 2.4.1.-). Catalysed by galactoside 3(4)-fucosyltransferase 3: 101276278; 4-galactosyl-N-acetylglucosaminide 3-alpha-L-fucosyltransferase: FUT9; galactoside alpha-1,3-fucosyltransferase 4: FUT4.
Paragloboside <=> IV4Gala-nLc4-Cer. UDP-D-galactose + Paragloboside <=> UDP + IV4Gala-nLc4-Cer (R11375, EC 2.4.1.228). Catalysed by lactosylceramide 4-alpha-galactosyltransferase: A4GALT.
Paragloboside <=> PX2. UDP-N-acetyl-D-galactosamine + Paragloboside <=> UDP + PX2 (R11378, EC 2.4.1.79). Catalysed by galactosylgalactosylglucosylceramide beta-D-acetylgalactosaminyltransferase: B3GALNT1.
L-Fucose <=> L-Fucono-1,5-lactone. L-Fucose + NAD+ <=> L-Fucono-1,5-lactone + NADH + H+ (R08926, EC 1.1.1.122). Catalysed by D-threo-aldose 1-dehydrogenase: HSD17B14.
Dolichyl diphosphate <=> Dolichyl phosphate. Dolichyl diphosphate + H2O <=> Dolichyl phosphate + Orthophosphate (R01004, EC 3.6.1.43). Catalysed by dolichyldiphosphatase: DOLPP1 (101287804).
Peptide <=> L-Proline. Peptide + H2O <=> L-Proline + Peptide (R00135, EC 3.4.11.5). Catalysed by cytosol aminopeptidase: LAP3.
Pyridoxal <=> Pyridoxal phosphate. Pyridoxal phosphate + H2O <=> Pyridoxal + Orthophosphate (R00173, EC 3.1.3.74). Catalysed by pyridoxal phosphate phosphatase PHOSPHO2: 101284599, PHOSPHO2.
P1,P3-Bis(5'-adenosyl) triphosphate <=> ADP. P1,P3-Bis(5'-adenosyl) triphosphate + H2O <=> ADP + AMP (R00187, EC 3.6.1.29). Catalysed by bis(5'-adenosyl)-triphosphatase: FHIT (105747905); ectonucleotide pyrophosphatase/phosphodiesterase family member 4: ENPP4 (101275581).
4-Hydroxy-2-oxoglutarate <=> Glyoxylate. 4-Hydroxy-2-oxoglutarate <=> Pyruvate + Glyoxylate (R00470, EC 4.1.3.16). Catalysed by 4-hydroxy-2-oxoglutarate aldolase: HOGA1.
L-Asparagine <=> L-Aspartate. L-Asparagine + H2O <=> L-Aspartate + Ammonia (R00485, EC 3.5.1.1). Catalysed by L-asparaginase / beta-aspartyl-peptidase: ASRGL1 (101278033).
L-Asparagine <=> L-Aspartate. ATP + L-Aspartate + L-Glutamine + H2O <=> AMP + Diphosphate + L-Asparagine + L-Glutamate (R00578, EC 6.3.5.4). Catalysed by asparagine synthase (glutamine-hydrolysing): ASNS (101283050).
ITP <=> IDP. ITP + H2O <=> IDP + Orthophosphate (R00719, EC 3.6.1.5). Catalysed by apyrase: ENTPD1, ENTPD3.
IDP <=> IMP. IDP + H2O <=> IMP + Orthophosphate (R00961, EC 3.6.1.5, 3.6.1.6, 3.6.1.64). Catalysed by apyrase: ENTPD1, ENTPD3; ectonucleoside triphosphate diphosphohydrolase 5/6: ENTPD5, ENTPD6; ectonucleoside triphosphate diphosphohydrolase 4: ENTPD4; U8 snoRNA-decapping enzyme: NUDT16 (101280616).
ITP <=> IMP. ITP + H2O <=> IMP + Diphosphate (R00720, EC 3.6.1.66). Catalysed by XTP/dITP diphosphohydrolase: ITPA.
ITP <=> IDP. ATP + IDP <=> ADP + ITP (R00722, EC 2.7.4.6). Catalysed by nucleoside-diphosphate kinase: NME4, NME3, NME6, NME7, NME1, 105747718; adenylate/nucleoside-diphosphate kinase: AK9.
Ethanol <=> Acetaldehyde. Ethanol + NADP+ <=> Acetaldehyde + NADPH + H+ (R00746, EC 1.1.1.2). Catalysed by alcohol dehydrogenase (NADP+): AKR1A1, 125964897.
Ethanol <=> Acetaldehyde. Ethanol + NAD+ <=> Acetaldehyde + NADH + H+ (R00754, EC 1.1.1.1). Catalysed by S-(hydroxymethyl)glutathione dehydrogenase / alcohol dehydrogenase: 101275557, 101282535; alcohol dehydrogenase 1/7: 101275805; alcohol dehydrogenase 4: ADH4.
D-Sorbitol <=> D-Fructose. D-Sorbitol + NAD+ <=> D-Fructose + NADH + H+ (R00875, EC 1.1.1.14). Catalysed by L-iditol 2-dehydrogenase: SORD.
beta-Alanyl-L-arginine <=> beta-Alanine. ATP + L-Arginine + beta-Alanine <=> ADP + Orthophosphate + beta-Alanyl-L-arginine (R00912, EC 6.3.2.11). Catalysed by carnosine synthase: CARNS1.
